Chlorocyclohexane and chlorobenzene degradation in Neisseria cinerea
Subsystem of 483.52 (emmamglass/PATHGENN), a genome-scale metabolic model of Neisseria cinerea. It holds 5 reactions and 1 gene.
The model file names no subsystems; reactions are grouped by the subsystem or pathway that their identifiers have in BiGG, VMH, KEGG or MetaCyc, so a group may be only a fragment of its pathway.
The model names genes by KEGG entries, such as xba:C7S18_18470. These are probably homologs, not this organism's own genes.

1. 4-carboxymethylenebut-2-en-4-olide lactonohydrolase (rxn38509_c), EC 3.1.1.45
   trans-4-Carboxymethylenebut-2-en-4-olide + H2O ⇌ Maleylacetate + H+  (cytosol)
   Genes: xba:C7S18_18470

2. 4-Carboxymethylenebut-2-en-4-olide lactonohydrolase (rxn38059_c), EC 3.1.1.45
   4-Carboxymethylenebut-2-en-4-olide + H2O ⇌ H+ + Maleylacetate  (cytosol)
   Genes: xba:C7S18_18470

3. 4-carboxymethylenebut-2-en-4-olide lactonohydrolase (rxn04650_c), EC 3.1.1.45
   2,5-Dichloro-carboxymethylenebut-2-en-4-olide + H2O → 2,5-Dichloro-4-oxohex-2-enedioate + H+  (cytosol)
   Genes: xba:C7S18_18470

4. 2,3,5-trichlorodienelactone lactonohydrolase (rxn15998_c), EC 3.1.1.45
   2,3,5-Trichlorodienelactone + H2O → 2,3,5-Trichloromaleylacetate + H+  (cytosol)
   Genes: xba:C7S18_18470

5. Protoanemonin lactonohydrolase (rxn03800_c), EC 3.1.1.45
   Protoanemonin + H2O ⇌ cis-Acetylacrylate + H+  (cytosol)
   Genes: xba:C7S18_18470